Nitrogen metabolism in an organism or community that the file does not name
Subsystem of tscotoductus (SophiaSantos/DesignOptimizationMicrobialCommunities), a genome-scale metabolic model of an organism or community that the file does not name. It holds 4 reactions.
The model file names no subsystems; reactions are grouped by the subsystem or pathway that their identifiers have in BiGG, VMH, KEGG or MetaCyc, so a group may be only a fragment of its pathway.

1. Nitrate (cytop) + 2 H+ (cytop) + 2 Ferrocytochrome c (cytop) => H2O (cytop) + Nitrite (cytop) + 2 H+ (perip) + 2 Ferricytochrome c (cytop)
   Nitrate [cytoplasmic] + 2 Ferrocytochrome c [cytoplasmic] + 2 H+ [cytoplasmic] -> 2 Ferricytochrome c [cytoplasmic] + 2 H+ [periplasmic] + H2O [cytoplasmic] + Nitrite [cytoplasmic]

2. Nitrate + NADH + H+ => H2O + NAD+ + Nitrite
   Nitrate + NADH + H+ -> NAD+ + H2O + Nitrite  (cytoplasmic)

3. ADP + Carbamoyl phosphate => ATP + Carbamate
   ADP + Carbamoyl phosphate -> ATP + Carbamate  (cytoplasmic)

4. Carbamate => CO2 + Ammonia
   Carbamate -> Ammonia + CO2  (cytoplasmic)